Beta-alanine metabolism in Clostridium clostridioforme 90B1
Subsystem of AGORA2 Clostridium clostridioforme 90B1, a genome-scale metabolic model of Clostridium clostridioforme 90B1, version 2.01. It holds 9 reactions and 16 genes.

1. 2,2-iminodipropanoate:NAD+ oxidoreductase (L-alanine-forming)
   Alanopine + H2O + NAD+ <-> L-alanine + H+ + NADH + Pyruvate  (cytosol)
   Genes: WP_038259654.1 or WP_002584416.1

2. 2,3-diaminopropanoate ammonia-lyase
   2,3-diaminopropionate + H2O <-> 2 Ammonium + Pyruvate  (cytosol)
   Genes: WP_002583233.1

3. N-(D-1-carboxyethyl)-beta-alanine:NAD+ oxidoreductase(beta-alanine-forming)
   beta-Alanopine + H2O + NAD+ <-> beta-alanine + H+ + NADH + Pyruvate  (cytosol)
   Genes: HMPREF1086_RS08900 or WP_002586210.1 or HMPREF1086_RS08895

4. N-Acetyl-beta-alanine amidohydrolase
   H2O + N-Acetyl-beta-alanine <-> Acetate + beta-alanine  (cytosol)
   Genes: HMPREF1086_RS14770 or WP_002585121.1

5. Aminobutyraldehyde Dehydrogenase, EC 1.2.1.-, 1.2.1.19, 1.2.1.3
   4-Aminobutanal + H2O + NAD+ -> 4-Aminobutanoate + 2 H+ + NADH  (cytosol)
   Genes: (WP_038260323.1 or WP_038260294.1 or WP_002585640.1) or (HMPREF1086_RS18230 or WP_002583313.1)

6. 4-Aminobutyraldehyde:nad[c]+ oxidoreductase, EC 1.2.1.3
   4-Aminobutanal + H2O + NADP+ <-> 4-Aminobutanoate + 2 H+ + NADPH  (cytosol)
   Genes: WP_038260323.1 or WP_038260294.1 or WP_002585640.1

7. 3-Aminopropanoate:2-oxoglutarate aminotransferase, irreversible, EC 2.6.1.19, 2.6.1.55
   L-glutamate + 3-oxopropanoate -> 2-Oxoglutarate + beta-alanine  (cytosol)
   Genes: WP_002592605.1

8. beta-Alanyl-CoA cmmonia-lyase
   beta-Alanyl-CoA <-> H+ + Ammonium + acryloyl-CoA(4-)  (cytosol)
   Genes: HMPREF1086_RS22630 or WP_002588309.1

9. Beta-Aminopropion Aldehyde:NAD+ Oxidoreductase
   beta-Aminopropion aldehyde + H2O + NAD+ -> beta-alanine + 2 H+ + NADH  (cytosol)
   Genes: WP_038260323.1 or WP_038260294.1 or WP_002585640.1